One subsystem of Bacteroides_intestinalis (ChildrenGutMicrobialGEMs), a genome-scale metabolic model of Bacteroides intestinalis: 16 reactions.

reaction | equation | compartment | EC | gene rule | PMID
L-1-Pyrroline-5-carboxylate:NAD+ oxidoreductase | 2 H2O + NAD + 1-Pyrroline-5-carboxylate <=> H+ + NADH + L-Glutamate | cyrosol | 1.5.1.12 | - | -
L-Glutamate:ammonia ligase (ADP-forming) | ATP + L-Glutamate + NH3 => H+ + ADP + Phosphate + L-Glutamine | cyrosol | 6.3.1.2 | - | -
L-Glutamine:D-fructose-6-phosphate aminotransferase (hexose | D-fructose-6-phosphate + L-Glutamine <=> L-Glutamate + D-Glucosamine phosphate | cyrosol | 2.6.1.16 | - | -
L-Glutamate 1-carboxy-lyase | H+ + L-Glutamate => CO2 + GABA | cyrosol | 4.1.1.15 | - | -
L-Aspartate:2-oxoglutarate aminotransferase | L-Aspartate + 2-Oxoglutarate <=> Oxaloacetate + L-Glutamate | cyrosol | 2.6.1.1 | - | -
L-Glutamate:NADP+ oxidoreductase (transaminating) | NADP + 2 L-Glutamate <=> H+ + NADPH + L-Glutamine + 2-Oxoglutarate | cyrosol | 1.4.1.13 | - | -
L-Glutamate:NADP+ oxidoreductase (deaminating) | H2O + NADP + L-Glutamate <=> H+ + NADPH + NH3 + 2-Oxoglutarate | cyrosol | 1.4.1.3 | - | -
L-Glutamate:NAD+ oxidoreductase (deaminating) | H2O + NAD + L-Glutamate <=> H+ + NADH + NH3 + 2-Oxoglutarate | cyrosol | 1.4.1.2 | - | -
L-Glutamine amidohydrolase | H2O + L-Glutamine => L-Glutamate + NH3 | cyrosol | 3.5.1.2 | - | -
L-aspartate:L-glutamine amido-ligase (AMP-forming) | ATP + H2O + L-Aspartate + L-Glutamine => PPi + L-Glutamate + AMP + L-Asparagine | cyrosol | 6.3.5.4 | - | -
L-Aspartic acid:oxygen oxidoreductase (deaminating) | H2O + L-Aspartate + O2 => Oxaloacetate + NH3 + H2O2 | cyrosol | 1.4.3.16 | - | -
L-Citrulline:L-aspartate ligase (AMP-forming) | ATP + L-Aspartate + Citrulline <=> L-Argininosuccinate + PPi + AMP | cyrosol | 6.3.4.5 | - | -
N-(L-Argininosuccinate) arginie-lyase | L-Argininosuccinate <=> Fumarate + L-Arginine | cyrosol | 4.3.2.1 | - | -
L-Aspartate:ammonia ligase (AMP-forming) | ATP + L-Aspartate + NH3 => PPi + AMP + L-Asparagine | cyrosol | 6.3.1.1 | - | -
L-Alanine:NAD+ oxidoreductase (deaminating) | H2O + L-Alanine + NAD <=> H+ + NADH + Pyruvate + NH3 | cyrosol | 1.4.1.1 | - | -
L-Alanine:glyoxylate aminotransferase | L-Alanine + Glyoxalate => Glycine + Pyruvate | cyrosol | 2.6.1.44 | unknown gene | -

Subsystem: Alanine, aspartate and glutamate metabolism